One subsystem of AGORA2 Lachnoclostridium nov ERR2230132, a genome-scale metabolic model of Lachnoclostridium nov ERR2230132, version 2.01: 4 reactions and 4 genes.
Reactions are grouped by the subsystem they have in other AGORA2 strains.

1. Coproporphyrinogen Oxidase (O2 Required), EC 1.3.3.3
   Coproporphyrinogen III + 2 H+ + O2 -> 2 CO2 + 2 H2O + Protoporphyrinogen IX  (cytoplasm)
   Genes: ERR2230132.contigs.RAST.CDS.3709
   Rhea 18260; KEGG R03220; MetaNetX MNXR96880

2. Porphobilinogen Synthase, EC 4.2.1.24
   2 5-Amino-4-oxopentanoate -> 2 H2O + H+ + Porphobilinogen  (cytoplasm)
   Genes: ERR2230132.contigs.RAST.CDS.536
   Rhea 24067; KEGG R00036; MetaNetX MNXR103095

3. Hydroxymethylbilane Synthase, EC 2.5.1.61, 4.3.1.8
   H2O + 4 Porphobilinogen -> Hydroxymethylbilane + 4 Ammonium  (cytoplasm)
   Genes: ERR2230132.contigs.RAST.CDS.3235
   Rhea 13188; KEGG R00084; MetaNetX MNXR100658

4. Uroporphyrinogen-Iii Synthase, EC 4.2.1.75
   Hydroxymethylbilane -> H2O + Uroporphyrinogen III  (cytoplasm)
   Genes: ERR2230132.contigs.RAST.CDS.3236
   KEGG R03165; MetaNetX MNXR105139

Subsystem: Heme synthesis